Lysine metabolism in Staphylococcus aureus M0306
Subsystem of AGORA2 Staphylococcus aureus M0306, a genome-scale metabolic model of Staphylococcus aureus M0306, version 2.01. It holds 8 reactions and 9 genes.

1. 4-hydroxy-tetrahydrodipicolinate synthase
   L-Aspartate 4-semialdehyde + Pyruvate <-> 4-hydroxy-tetrahydrodipicolinate + H2O + H+  (cytosol)
   Genes: 1158521.3.1373.peg

2. 4-hydroxy-tetrahydrodipicolinate reductase
   4-hydroxy-tetrahydrodipicolinate + H+ + NADH <-> H2O + NAD+ + 2,3,4,5-Tetrahydrodipicolinate  (cytosol)
   Genes: 1158521.3.1374.peg

3. L,L-diaminopimelate aminotransferase (irreversible)
   L-glutamate + H2O + H+ + 2,3,4,5-Tetrahydrodipicolinate -> LL-2,6-Diaminoheptanedioate + 2-Oxoglutarate  (cytosol)
   Genes: 1158521.3.1375.peg

4. diaminopimelate epimerase, EC 5.1.1.7
   LL-2,6-Diaminoheptanedioate <-> meso-2,6-Diaminoheptanedioate  (cytosol)
   Genes: UGQ_RS10910
   MetaNetX MNXR1432

5. diaminopimelate decarboxylase, EC 4.1.1.20
   meso-2,6-Diaminoheptanedioate + H+ -> CO2 + L-lysine  (cytosol)
   Genes: 1158521.3.1658_21.peg
   MetaNetX MNXR1430

6. lysine decarboxylase, EC 4.1.1.18
   H+ + L-lysine -> 1,5-Diaminopentane + CO2  (cytosol)
   Genes: UGQ_RS06070
   MetaNetX MNXR3346

7. Acetyl-L,L-diaminopimelate aminotransferase, EC 2.6.1.-
   2-Oxoglutarate + N6-Acetyl-LL-2,6-diaminoheptanedioate <-> N Acetyl L 2 amino 6 oxopimelate + L-glutamate  (cytosol)
   Genes: 1158521.3.1376.peg or 1158521.3.467.peg
   MetaNetX MNXR36038

8. N-acetyl-L,L-diaminopimelate deacetylase irreversible
   H2O + N6-Acetyl-LL-2,6-diaminoheptanedioate -> LL-2,6-Diaminoheptanedioate + Acetate  (cytosol)
   Genes: 1158521.3.1377_18.peg